GCA_003269275.1 (dienerlab/2026_strain_course): heterolactic fermentation
Organism: an organism or community that the file does not name
41 reactions and 10 genes.

1. 2-phospho-D-glycerate hydro-lyase (phosphoenolpyruvate-forming) (rxn00459_c0), EC 4.2.1.11
   2-Phospho-D-glycerate ⇌ H2O + Phosphoenolpyruvate  (cytosol)
   Genes: QLTS01000004_1_9
   KEGG R00658; MetaNetX MNXR97932

2. ATP:pyruvate 2-O-phosphotransferase (rxn00148_c0), EC 2.7.1.40
   H+ + ADP + Phosphoenolpyruvate → Pyruvate + ATP  (cytosol)
   Genes: QLTS01000001_1_366
   KEGG R00200; MetaNetX MNXR103371

3. (S)-Lactate:NAD+ oxidoreductase (rxn00499_c0), EC 1.1.1.27
   NAD + L-Lactate ⇌ H+ + Pyruvate + NADH  (cytosol)
   Genes: QLTS01000014_1_10
   KEGG R00703; MetaNetX MNXR101040

4. GTP:pyruvate 2-O-phosphotransferase (rxn00304_c0), EC 2.7.1.40
   H+ + Phosphoenolpyruvate + GDP → Pyruvate + GTP  (cytosol)
   Genes: QLTS01000001_1_366
   KEGG R00430; MetaNetX MNXR100460

5. CTP:pyruvate 2-O-phosphotransferase (rxn00411_c0), EC 2.7.1.40
   H+ + Phosphoenolpyruvate + CDP → Pyruvate + CTP  (cytosol)
   Genes: QLTS01000001_1_366
   KEGG R00572; MetaNetX MNXR103373

6. UTP:pyruvate 2-O-phosphotransferase (rxn00460_c0), EC 2.7.1.40
   H+ + UDP + Phosphoenolpyruvate → Pyruvate + UTP  (cytosol)
   Genes: QLTS01000001_1_366
   KEGG R00659; MetaNetX MNXR103372

7. ITP:pyruvate 2-O-phosphotransferase (rxn00517_c0), EC 2.7.1.40
   H+ + Phosphoenolpyruvate + IDP → Pyruvate + ITP  (cytosol)
   Genes: QLTS01000001_1_366
   KEGG R00724; MetaNetX MNXR103374

8. dATP:pyruvate 2-O-phosphotransferase (rxn00840_c0), EC 2.7.1.40
   H+ + Phosphoenolpyruvate + dADP → Pyruvate + dATP  (cytosol)
   Genes: QLTS01000001_1_366
   KEGG R01138; MetaNetX MNXR97145

9. dGTP:pyruvate 2-O-phosphotransferase (rxn01354_c0), EC 2.7.1.40
   H+ + Phosphoenolpyruvate + dGDP → Pyruvate + dGTP  (cytosol)
   Genes: QLTS01000001_1_366
   KEGG R01858; MetaNetX MNXR95613

10. NTP:pyruvate O2-phosphotransferase (rxn01667_c0), EC 2.7.1.40
   H+ + Phosphoenolpyruvate + NDP → Pyruvate + NTP  (cytosol)
   Genes: QLTS01000001_1_366
   KEGG R02320; MetaNetX MNXR107441

11. Ethanol:NAD+ oxidoreductase (rxn00543_c0), EC 1.1.1.1
   NAD + Ethanol ⇌ H+ + NADH + Acetaldehyde  (cytosol)
   Genes: QLTS01000008_1_85
   KEGG R00754; MetaNetX MNXR95725

12. D-glucose-6-phosphate aldose-ketose-isomerase (rxn00558_c0), EC 5.3.1.9
   D-glucose-6-phosphate ⇌ D-fructose-6-phosphate  (cytosol)
   Genes: QLTS01000006_1_68
   KEGG R00771; MetaNetX MNXR106678

13. beta-D-Glucose 6-phosphate ketol-isomerase (rxn02380_c0), EC 5.3.1.9
   beta-D-Glucose 6-phosphate ⇌ D-fructose-6-phosphate  (cytosol)
   Genes: QLTS01000006_1_68

14. Glycerol:NAD+ oxidoreductase (rxn00763_c0), EC 1.1.1.-, 1.1.1.1, 1.1.1.21
   NAD + Glycerol ⇌ H+ + NADH + D-Glyceraldehyde  (cytosol)
   Genes: QLTS01000001_1_174 or QLTS01000008_1_85
   KEGG R01036; MetaNetX MNXR95709

15. D-Glyceraldehyde-3-phosphate:NAD+ oxidoreductase(phosphorylating) (rxn00781_c0), EC 1.2.1.12
   Phosphate + NAD + Glyceraldehyde3-phosphate ⇌ H+ + NADH + 1,3-Bisphospho-D-glycerate  (cytosol)
   Genes: QLTS01000004_1_6
   KEGG R01061; MetaNetX MNXR100040

16. ATP:3-phospho-D-glycerate 1-phosphotransferase (rxn01100_c0), EC 2.7.2.3
   ATP + 3-Phosphoglycerate ⇌ ADP + 1,3-Bisphospho-D-glycerate  (cytosol)
   Genes: QLTS01000004_1_7
   KEGG R01512; MetaNetX MNXR102538

17. 3-phospho-D-glycerate 1,2-phosphomutase (rxn01216_c0), EC 5.4.2.11
   H+ + 1,3-Bisphospho-D-glycerate → DPG  (cytosol)
   KEGG R01662; MetaNetX MNXR107112

18. 2,3-bisphospho-D-glycerate 2-phosphohydrolase (rxn01104_c0), EC 5.4.2.11
   H2O + DPG → Phosphate + 2 H+ + 3-Phosphoglycerate  (cytosol)

19. 2-Phospho-D-glycerate 2,3-phosphomutase (rxn01106_c0), EC 5.4.2.12
   2-Phospho-D-glycerate ⇌ 3-Phosphoglycerate  (cytosol)
   Genes: QLTS01000004_1_8
   KEGG R01518; MetaNetX MNXR102547

20. D-Ribulose-5-phosphate 3-epimerase (rxn01116_c0), EC 5.1.3.1
   D-Ribulose5-phosphate ⇌ D-Xylulose5-phosphate  (cytosol)
   Genes: QLTS01000001_1_155
   KEGG R01529; MetaNetX MNXR104083

21. Retinol:NAD+ oxidoreductase (rxn01530_c0), EC 1.1.1.1
   NAD + Retinol ⇌ H+ + NADH + Retinal  (cytosol)
   Genes: QLTS01000008_1_85
   KEGG R02124; MetaNetX MNXR103439

22. (R)-Mevalonate:NAD+ oxidoreductase (rxn01608_c0), EC 1.1.1.1
   NADH + Mevaldate → NAD + Mevalonic acid  (cytosol)
   Genes: QLTS01000008_1_85
   KEGG R02246; MetaNetX MNXR107403

23. Propane-1,3-diol:NAD+ 1-oxidoreductase (rxn01710_c0), EC 1.1.1.1
   H+ + NADH + Propanal ⇌ NAD + Optal  (cytosol)
   Genes: QLTS01000008_1_85
   KEGG R02377; MetaNetX MNXR95727

24. Phenylethylalcohol:NAD+ oxidoreductase (rxn01902_c0), EC 1.1.1.1
   NAD + 2-phenylethanol ⇌ H+ + NADH + alpha-Tolualdehyde  (cytosol)
   Genes: QLTS01000008_1_85
   KEGG R02611; MetaNetX MNXR95722

25. alpha-D-Glucose 6-phosphate ketol-isomerase (rxn01977_c0), EC 5.3.1.9
   D-glucose-6-phosphate ⇌ beta-D-Glucose 6-phosphate  (cytosol)
   Genes: QLTS01000006_1_68

26. 3-Mercaptolactate:NAD+ oxidoreductase (rxn02228_c0), EC 1.1.1.27
   NAD + 3-Mercaptolactate ⇌ H+ + NADH + Mercaptopyruvate  (cytosol)
   Genes: QLTS01000014_1_10
   KEGG R03104; MetaNetX MNXR107949

27. 3-Phospho-D-erythronate hydro-lyase (rxn02936_c0), EC 4.2.1.11
   3-Phospho-D-erythronate ⇌ H2O + Phosphoenol-4-deoxy-3-tetrulosonate  (cytosol)
   Genes: QLTS01000004_1_9
   KEGG R04206; MetaNetX MNXR108733

28. 4-Hydroxyphenylethanol:NAD+ oxidoreductase (rxn02996_c0), EC 1.1.1.1
   NAD + Tyrosol ⇌ H+ + NADH + 4-Hydroxyphenylacetaldehyde  (cytosol)
   Genes: QLTS01000008_1_85
   KEGG R04304; MetaNetX MNXR108795

29. rxn03282 (rxn03282_c0), EC 1.1.1.1
   NAD + 5beta-Cholestane-3alpha,7alpha,26-triol ⇌ H+ + NADH + 3alpha,7alpha-Dihydroxy-5beta-cholestan-26-al  (cytosol)
   Genes: QLTS01000008_1_85
   KEGG R04805; MetaNetX MNXR109129

30. 3,4-Dihydroxyphenylethyleneglycol:NAD+ oxidoreductase (rxn03333_c0), EC 1.1.1.1
   NAD + 3,4-Dihydroxyphenylethyleneglycol ⇌ H+ + NADH + 3,4-Dihydroxymandelaldehyde  (cytosol)
   Genes: QLTS01000008_1_85
   KEGG R04880; MetaNetX MNXR94833

31. 3-Methylbutanol:NAD(P) oxidoreductase (rxn03955_c0), EC 1.1.1.1
   NAD + Isoamyl alcohol ⇌ H+ + NADH + 3-Methylbutanal  (cytosol)
   Genes: QLTS01000008_1_85
   MetaNetX MNXR95720

32. 1-hydroxymethylnaphthalene:NAD+ oxidoreductase (rxn04726_c0), EC 1.1.1.1
   NAD + 1-Naphthalenemethanol ⇌ H+ + NADH + 1-Naphthaldehyde  (cytosol)
   Genes: QLTS01000008_1_85
   KEGG R06917; MetaNetX MNXR110642

33. (2-naphthyl)methanol:NAD+ oxidoreductase (rxn04736_c0), EC 1.1.1.1
   NAD + (2-Naphthyl)methanol ⇌ H+ + NADH + 2-Naphthaldehyde  (cytosol)
   Genes: QLTS01000008_1_85
   KEGG R06927; MetaNetX MNXR110652

34. Trichloroethanol:NAD+ oxidoreductase (rxn04908_c0), EC 1.1.1.1
   H+ + NADH + Chloral hydrate → H2O + NAD + Trichloroethanol  (cytosol)
   Genes: QLTS01000008_1_85
   KEGG R07105; MetaNetX MNXR110813

35. alcophosphamide:NAD+ oxidoreductase (rxn11809_c0), EC 1.1.1.1
   H+ + NADH + Aldophosphamide ⇌ NAD + Alcophosphamide  (cytosol)
   Genes: QLTS01000008_1_85
   KEGG R08281; MetaNetX MNXR111836

36. 2-phenyl-1,3-propanediol monocarbamate:NAD+ oxidoreductase (rxn11834_c0), EC 1.1.1.1
   NAD + 2-Phenyl-1,3-propanediol monocarbamate ⇌ H+ + NADH + 3-Carbamoyl-2-phenylpropionaldehyde  (cytosol)
   Genes: QLTS01000008_1_85
   KEGG R08306; MetaNetX MNXR111858

37. 4-hydroxy-5-phenyltetrahydro-1,3-oxazin-2-one:NAD+ oxidoreductase (rxn11838_c0), EC 1.1.1.1
   NAD + 4-Hydroxy-5-phenyltetrahydro-1,3-oxazin-2-one ⇌ H+ + NADH + 5-Phenyl-1,3-oxazinane-2,4-dione  (cytosol)
   Genes: QLTS01000008_1_85
   KEGG R08310; MetaNetX MNXR111862

38. trans-3-Chloro-2-propene-1-ol:NAD+ oxidoreductase (rxn14054_c0), EC 1.1.1.1
   NAD + trans-3-Chloro-2-propene-1-ol ⇌ H+ + NADH + 3-Chloroallyl aldehyde  (cytosol)
   Genes: QLTS01000008_1_85
   KEGG R05233; MetaNetX MNXR109409

39. cis-3-Chloro-2-propene-1-ol:NAD+ oxidoreductase (rxn14089_c0), EC 1.1.1.1
   NAD + cis-3-Chloro-2-propene-1-ol ⇌ H+ + NADH + cis-3-Chloroallyl aldehyde  (cytosol)
   Genes: QLTS01000008_1_85
   KEGG R05234; MetaNetX MNXR109410

40. alpha-D-Glucose 6-phosphate ketol-isomerase (rxn15364_c0), EC 5.3.1.9
   6-O-phosphonato-alpha-D-glucopyranose ⇌ 6-O-phosphonato-beta-D-fructofuranose  (cytosol)
   Genes: QLTS01000006_1_68

41. Ribulose Phosphate 3 Epimerase (rxn33862_c0), EC 5.1.3.1
   L-ribulose-5-phosphate ⇌ L-Xylulose 5-phosphate  (cytosol)
   Genes: QLTS01000001_1_155